Fatty Acid Metabolism in Paludibacter jiangxiensis NM7
Subsystem of EMBL GEMs Paludibacter jiangxiensis NM7, a genome-scale metabolic model of Paludibacter jiangxiensis NM7. It holds 5 reactions.
The model file names no subsystems; reactions are grouped by the subsystem or pathway that their identifiers have in BiGG, VMH, KEGG or MetaCyc, so a group may be only a fragment of its pathway.

1. Palmitoyl CoA desaturase  n C160CoA   n C161CoA, EC 1.14.19.1
   H+ + Nicotinamide adenine dinucleotide phosphate - reduced + O2 + Palmitoyl-CoA (n-C16:0CoA) => 2 H2O + Hexadecenoyl-CoA (n-C16:1CoA) + Nicotinamide adenine dinucleotide phosphate  (cytosol)

2. Stearoyl CoA desaturase  n C180CoA   n C181CoA, EC 1.14.19.1
   H+ + Nicotinamide adenine dinucleotide phosphate - reduced + O2 + Stearoyl-CoA (n-C18:0CoA) => 2 H2O + Nicotinamide adenine dinucleotide phosphate + Octadecenoyl-CoA (n-C18:1CoA)  (cytosol)

3. PLIPA1E160, EC 3.1.1.32
   H2O + Phosphatidylethanolamine (dihexadecanoyl, n-C16:0) => 2-Acyl-sn-glycero-3-phosphoethanolamine (n-C16:0) + H+ + Hexadecanoate (n-C16:0)  (cytosol)

4. PLIPA1E180, EC 3.1.1.32
   H2O + Phosphatidylethanolamine (dioctadecanoyl, n-C18:0) => 2-Acyl-sn-glycero-3-phosphoethanolamine (n-C18:0) + H+ + Octadecanoate (n-C18:0)  (cytosol)

5. FAS200
   3 H+ + Malonyl-CoA + 2 Nicotinamide adenine dinucleotide phosphate - reduced + Octadecanoate (n-C18:0) => CO2 + Coenzyme A + H2O + 2 Nicotinamide adenine dinucleotide phosphate + Arachidic acid  (cytosol)